# Cardiolipin Biosynthesis CL(18:1(11Z)/16:1(9Z)/22:6(4Z,7Z,10Z,13Z,16Z,19Z)/22:6(4Z,7Z,10Z,13Z,16Z,19Z)) (SMP0069956, PW070970)

Organism: Mus musculus
Category: Metabolic
Propagated by homology from PW029374

## Summary
Cardiolipin (CL) is an important component of the inner mitochondrial membrane where it constitutes about 20% of the total lipid composition. It is essential for the optimal function of numerous enzymes that are involved in mitochondrial energy metabolism (Wikipedia). Cardiolipin biosynthesis occurs mainly in the mitochondria, but there also exists an alternative synthesis route for CDP-diacylglycerol that takes place in the endoplasmic reticulum. This second route may supplement this pathway. All membrane-localized enzymes are coloured dark green in the image. First, dihydroxyacetone phosphate (or glycerone phosphate) from glycolysis is used by the cytosolic enzyme glycerol-3-phosphate dehydrogenase [NAD(+)] to synthesize sn-glycerol 3-phosphate. Second, the mitochondrial outer membrane enzyme glycerol-3-phosphate acyltransferase esterifies an acyl-group to the sn-1 position of sn-glycerol 3-phosphate to form 1-acyl-sn-glycerol 3-phosphate (lysophosphatidic acid or LPA). Third, the enzyme 1-acyl-sn-glycerol-3-phosphate acyltransferase converts LPA into phosphatidic acid (PA or 1,2-diacyl-sn-glycerol 3-phosphate) by esterifying an acyl-group to the sn-2 position of the glycerol backbone. PA is then transferred to the inner mitochondrial membrane to continue cardiolipin synthesis. Fourth, magnesium-dependent phosphatidate cytidylyltransferase catalyzes the conversion of PA into CDP-diacylglycerol. Fifth, CDP-diacylglycerol--glycerol-3-phosphate 3-phosphatidyltransferase synthesizes phosphatidylglycerophosphate (PGP). Sixth, phosphatidylglycerophosphatase and protein-tyrosine phosphatase dephosphorylates PGP to form phosphatidylglycerol (PG). Last, cardiolipin synthase catalyzes the synthesis of cardiolipin by transferring a phosphatidyl group from a second CDP-diacylglycerol to PG. It requires a divalent metal cation cofactor.

## Reactions
1. NADH + Dihydroxyacetone phosphate + Hydrogen Ion => NAD + Glycerol 3-phosphate; catalyst: Glycerol-3-phosphate dehydrogenase [NAD(+)], cytoplasmic (Gpd1)
2. Glycerol 3-phosphate + cis-Vaccenoyl-CoA => Coenzyme A + LPA(18:1(11Z)/0:0); catalyst: Glycerol-3-phosphate acyltransferase 1, mitochondrial (Gpam)
3. Palmitoleyl-CoA + LPA(18:1(11Z)/0:0) => Coenzyme A + PA(18:1(11Z)/16:1(9Z)); catalyst: 1-acyl-sn-glycerol-3-phosphate acyltransferase epsilon (Agpat5)
4. Transport: PA(18:1(11Z)/16:1(9Z)) [Mitochondrial Outer Membrane] => PA(18:1(11Z)/16:1(9Z)) [Mitochondrial Inner Membrane]
5. Cytidine triphosphate + PA(18:1(11Z)/16:1(9Z)) => CDP-DG(18:1(11Z)/16:1(9Z)) + Pyrophosphate; catalyst: Phosphatidate cytidylyltransferase 2 (Cds2); EC 2.7.7.41
6. CDP-DG(18:1(11Z)/16:1(9Z)) + Glycerol 3-phosphate => Cytidine monophosphate + PGP(18:1(11Z)/16:1(9Z)); catalyst: CDP-diacylglycerol--glycerol-3-phosphate 3-phosphatidyltransferase, mitochondrial (Pgs1); EC 2.7.8.5
7. Water + PGP(18:1(11Z)/16:1(9Z)) => PG(18:1(11Z)/16:1(9Z)) + Phosphate; catalyst: Phosphatidylglycerophosphatase and protein-tyrosine phosphatase 1 (Ptpmt1)
8. PG(18:1(11Z)/16:1(9Z)) + CDP-DG(22:6(4Z,7Z,10Z,13Z,16Z,19Z)/22:6(4Z,7Z,10Z,13Z,16Z,19Z)) => Cytidine monophosphate + CL(18:1(11Z)/16:1(9Z)/22:6(4Z,7Z,10Z,13Z,16Z,19Z)/22:6(4Z,7Z,10Z,13Z,16Z,19Z)); catalyst: Cardiolipin synthase (CMP-forming) (Crls1)

## Linked pathways
Glycolysis via Dihydroxyacetone phosphate

## Proteins
Glycerol-3-phosphate acyltransferase 1, mitochondrial (Gpam, Q61586); Phosphatidylglycerophosphatase and protein-tyrosine phosphatase 1 (Ptpmt1, Q66GT5); CDP-diacylglycerol--glycerol-3-phosphate 3-phosphatidyltransferase, mitochondrial (Pgs1, Q8BHF7); Phosphatidate cytidylyltransferase 2 (Cds2, Q99L43); 1-acyl-sn-glycerol-3-phosphate acyltransferase epsilon (Agpat5, Q9D1E8); Cardiolipin synthase (CMP-forming) (Crls1, Q80ZM8); Glycerol-3-phosphate dehydrogenase [NAD(+)], cytoplasmic (Gpd1, P13707)

## Metabolites
CDP-DG(18:1(11Z)/16:1(9Z)); CDP-DG(22:6(4Z,7Z,10Z,13Z,16Z,19Z)/22:6(4Z,7Z,10Z,13Z,16Z,19Z)); CL(18:1(11Z)/16:1(9Z)/22:6(4Z,7Z,10Z,13Z,16Z,19Z)/22:6(4Z,7Z,10Z,13Z,16Z,19Z)); Coenzyme A; Cytidine monophosphate; Cytidine triphosphate; Dihydroxyacetone phosphate; Glycerol 3-phosphate; Hydrogen Ion; LPA(18:1(11Z)/0:0); NAD; NADH; PA(18:1(11Z)/16:1(9Z)); PG(18:1(11Z)/16:1(9Z)); PGP(18:1(11Z)/16:1(9Z)); Palmitoleyl-CoA; Phosphate; Pyrophosphate; Water; cis-Vaccenoyl-CoA

## References
PMID 22409430